Porphyrin metabolism - Halobacterium sp. BOL4-2
KEGG pathway habo00860
Organism: Halobacterium sp. BOL4-2 (Prokaryotes > Archaea > Methanobacteriota > Halobacterium)
Derived from the reference map by orthology, which does not show that the pathway is active here.
Only part of this genome's gene assignments is listed here.
Class: Metabolism > Metabolism of cofactors and vitamins

Heme biosynthesis, archaea, siroheme => heme (module M00847, complete in this genome)
1. Siroheme => 12,18-Didecarboxysiroheme. Siroheme <=> 12,18-Didecarboxysiroheme + 2 CO2 (R12000, EC 4.1.1.111). Catalysed by siroheme decarboxylase: JRZ79_06915, JRZ79_07435.
2. 12,18-Didecarboxysiroheme => Fe-coproporphyrin III. Reaction R12001.
3. Fe-coproporphyrin III => Heme. Fe-coproporphyrin III + 2 S-Adenosyl-L-methionine <=> Heme + 2 CO2 + 2 5'-Deoxyadenosine + 2 L-Methionine (R12002, EC 1.3.98.6). Catalysed by AdoMet-dependent heme synthase: JRZ79_04625. Alternatively: Fe-coproporphyrin III + 2 Hydrogen peroxide <=> Heme + 2 CO2 + 4 H2O (R11522, EC 1.3.98.5). Catalysed by hydrogen peroxide-dependent heme synthase: JRZ79_07860.

Cobalamin biosynthesis, anaerobic, uroporphyrinogen III => sirohydrochlorin => cobyrinate a,c-diamide (module M00924, partly present)
1. Uroporphyrinogen III => Precorrin 2. 2 S-Adenosyl-L-methionine + Uroporphyrinogen III <=> 2 S-Adenosyl-L-homocysteine + Precorrin 2 (R03194, EC 2.1.1.107). Catalysed by uroporphyrin-III C-methyltransferase: cobA (JRZ79_09155).
2. Precorrin 2 => Sirohydrochlorin. Precorrin 2 + NAD+ <=> Sirohydrochlorin + NADH + H+ (R03947, EC 1.3.1.76). Catalysed by precorrin-2 dehydrogenase: JRZ79_06910.
3. Sirohydrochlorin => Cobalt-sirohydrochlorin. Sirohydrochlorin + Cobalt ion <=> Cobalt-sirohydrochlorin + 2 H+ (R05807, EC 4.99.1.3). Catalysed by sirohydrochlorin cobaltochelatase: JRZ79_04200, JRZ79_06100.
4. Cobalt-sirohydrochlorin => Cobalt-factor III. Cobalt-sirohydrochlorin + S-Adenosyl-L-methionine <=> Cobalt-factor III + S-Adenosyl-L-homocysteine (R05808, EC 2.1.1.151). Catalysed by precorrin-2/cobalt-factor-2 C20-methyltransferase: JRZ79_06065.
5. Cobalt-factor III => Cobalt-precorrin 4. S-Adenosyl-L-methionine + Cobalt-factor III + Reduced acceptor <=> S-Adenosyl-L-homocysteine + Cobalt-precorrin 4 + Acceptor (R11580, EC 2.1.1.272). Catalysed by precorrin-3B C17-methyltransferase / cobalt-factor III methyltransferase: JRZ79_06080, cobJ (JRZ79_06085).
6. Cobalt-precorrin 4 => Cobalt-precorrin 5A. Cobalt-precorrin 4 + S-Adenosyl-L-methionine <=> Cobalt-precorrin 5A + S-Adenosyl-L-homocysteine (R05810, EC 2.1.1.271). Catalysed by precorrin-4/cobalt-precorrin-4 C11-methyltransferase: JRZ79_06070.
7. Cobalt-precorrin 5A => Cobalt-precorrin 5B. Cobalt-precorrin 5A + H2O <=> Cobalt-precorrin 5B + Acetaldehyde (R07772, EC 3.7.1.12). Catalysed by cobalt-precorrin 5A hydrolase: cbiG (JRZ79_06075).
8. Cobalt-precorrin 5B => Cobalt-precorrin 6. Reaction R07773.
9. Cobalt-precorrin 6 => Cobalt-dihydro-precorrin 6. Reaction R05812.
10. Cobalt-dihydro-precorrin 6 => Cobalt-precorrin 7. Cobalt-dihydro-precorrin 6 + S-Adenosyl-L-methionine <=> Cobalt-precorrin 7 + S-Adenosyl-L-homocysteine + CO2 (R07774, EC 2.1.1.196). Catalysed by cobalt-precorrin-6B (C15)-methyltransferase: cbiT (JRZ79_06060).
11. Cobalt-precorrin 7 => Cobalt-precorrin 8. Cobalt-precorrin 7 + S-Adenosyl-L-methionine <=> Cobalt-precorrin 8 + S-Adenosyl-L-homocysteine (R07775, EC 2.1.1.289). Catalysed by cobalt-precorrin-7 (C5)-methyltransferase: JRZ79_06130.
12. Cobalt-precorrin 8 <=> Cobyrinate (R05814, EC 5.4.99.60). Catalysed by precorrin-8X/cobalt-precorrin-8 methylmutase: JRZ79_06125.
13. Cobyrinate => Cob(II)yrinate a,c diamide. Cobyrinate + 2 L-Glutamine + 2 ATP + 2 H2O <=> Cob(II)yrinate a,c diamide + 2 L-Glutamate + 2 ADP + 2 Orthophosphate (R05815, EC 6.3.5.11). Catalysed by cobyrinic acid a,c-diamide synthase: JRZ79_06145.

Siroheme biosynthesis, glutamyl-tRNA => siroheme (module M00846, partly present)
1. L-Glutamyl-tRNA(Glu) => (S)-4-Amino-5-oxopentanoate. L-Glutamyl-tRNA(Glu) + NADPH + H+ <=> (S)-4-Amino-5-oxopentanoate + tRNA(Glu) + NADP+ (R04109, EC 1.2.1.70). Catalysed by glutamyl-tRNA reductase: hemA (JRZ79_06905).
2. (S)-4-Amino-5-oxopentanoate => 5-Aminolevulinate. 5-Aminolevulinate <=> (S)-4-Amino-5-oxopentanoate (R02272, EC 5.4.3.8). Catalysed by glutamate-1-semialdehyde 2,1-aminomutase: JRZ79_09135.
3. 5-Aminolevulinate => Porphobilinogen. 2 5-Aminolevulinate <=> Porphobilinogen + 2 H2O (R00036, EC 4.2.1.24). Catalysed by porphobilinogen synthase: hemB (JRZ79_09125).
4. Porphobilinogen => Hydroxymethylbilane. 4 Porphobilinogen + H2O <=> Hydroxymethylbilane + 4 Ammonia (R00084, EC 2.5.1.61). Catalysed by hydroxymethylbilane synthase: hemC (JRZ79_09150).
5. Hydroxymethylbilane => Uroporphyrinogen III. Hydroxymethylbilane <=> Uroporphyrinogen III + H2O (R03165, EC 4.2.1.75). Catalysed by uroporphyrinogen-III synthase: JRZ79_09160.
6. Uroporphyrinogen III => Precorrin 2. Reaction R03194 (cobA), as in step 1 of module M00924.
7. Precorrin 2 => Sirohydrochlorin. Reaction R03947 (JRZ79_06910), as in step 2 of module M00924.
8. Sirohydrochlorin => Siroheme. Reaction R02864.

Cobalamin biosynthesis, aerobic, uroporphyrinogen III => precorrin 2 => cobyrinate a,c-diamide (module M00925, partly present)
1. Uroporphyrinogen III => Precorrin 2. Reaction R03194 (cobA), as in step 1 of module M00924.
2. Precorrin 2 => Precorrin 3A. S-Adenosyl-L-methionine + Precorrin 2 <=> S-Adenosyl-L-homocysteine + Precorrin 3A + H+ (R03948, EC 2.1.1.130). Catalysed by precorrin-2/cobalt-factor-2 C20-methyltransferase: JRZ79_06065.
3. Precorrin 3A => Precorrin 3B. Reaction R05217.
4. Precorrin 3B => Precorrin 4. S-Adenosyl-L-methionine + Precorrin 3B <=> S-Adenosyl-L-homocysteine + Precorrin 4 (R05180, EC 2.1.1.131). Catalysed by precorrin-3B C17-methyltransferase / cobalt-factor III methyltransferase: JRZ79_06080, cobJ.
5. Precorrin 4 => Precorrin 5. S-Adenosyl-L-methionine + Precorrin 4 <=> S-Adenosyl-L-homocysteine + Precorrin 5 (R05181, EC 2.1.1.133). Catalysed by precorrin-4/cobalt-precorrin-4 C11-methyltransferase: JRZ79_06070.
6. Precorrin 5 => Precorrin 6X. Reaction R05219.
7. Precorrin 6X => Precorrin 6Y. Reaction R05150.
8. Precorrin 6Y => Precorrin 8X. Reaction R05149.
9. Precorrin 8X <=> Hydrogenobyrinate (R05177, EC 5.4.99.61). Catalysed by precorrin-8X/cobalt-precorrin-8 methylmutase: JRZ79_06125.
10. Hydrogenobyrinate => Hydrogenobyrinate a,c diamide. Hydrogenobyrinate + 2 L-Glutamine + 2 ATP + 2 H2O <=> Hydrogenobyrinate a,c diamide + 2 Orthophosphate + 2 L-Glutamate + 2 ADP (R05224, EC 6.3.5.9). Catalysed by cobyrinic acid a,c-diamide synthase: JRZ79_06145.
11. Hydrogenobyrinate a,c diamide => Cob(II)yrinate a,c diamide. Hydrogenobyrinate a,c diamide + Cobalt ion + ATP + H2O <=> Cob(II)yrinate a,c diamide + Orthophosphate + ADP + H+ (R05227, EC 6.6.1.2). Catalysed by cobaltochelatase CobN: cobN (JRZ79_06120).

Cobalamin biosynthesis, cobyrinate a,c-diamide => cobalamin (module M00122, partly present)
1. Cob(II)yrinate a,c diamide => Adenosyl cobyrinate a,c diamide. 2 ATP + 2 Cob(II)yrinate a,c diamide + [Reduced NADPH---hemoprotein reductase] <=> 2 Triphosphate + 2 Adenosyl cobyrinate a,c diamide + [Oxidized NADPH---hemoprotein reductase] (R12184, EC 2.5.1.17). Catalysed by cob(I)alamin adenosyltransferase: JRZ79_06040; cob(I)alamin adenosyltransferase: JRZ79_06150.
2. Adenosyl cobyrinate a,c diamide => Adenosyl cobyrinate hexaamide. Adenosyl cobyrinate a,c diamide + 4 L-Glutamine + 4 ATP + 4 H2O <=> Adenosyl cobyrinate hexaamide + 4 L-Glutamate + 4 Orthophosphate + 4 ADP (R05225, EC 6.3.5.10). Catalysed by adenosylcobyric acid synthase: JRZ79_06155.
3. Adenosyl cobyrinate hexaamide => Adenosyl cobinamide. ATP + Adenosyl cobyrinate hexaamide + (R)-1-Aminopropan-2-ol <=> ADP + Orthophosphate + Adenosyl cobinamide (R07302, EC 6.3.1.10). Catalysed by adenosylcobinamide-phosphate synthase: JRZ79_06165.
4. Adenosyl cobinamide => Adenosyl cobinamide phosphate. Reaction R05221 or R06558.
Alternative to steps 3-4: Adenosyl cobyrinate hexaamide => Adenosyl cobinamide phosphate. Adenosyl cobyrinate hexaamide + D-1-Aminopropan-2-ol O-phosphate + ATP <=> Adenosyl cobinamide phosphate + ADP + Orthophosphate (R06529, EC 6.3.1.10). Catalysed by adenosylcobinamide-phosphate synthase: JRZ79_06165.
5. Adenosyl cobinamide phosphate => Adenosine-GDP-cobinamide. Adenosyl cobinamide phosphate + GTP <=> Adenosine-GDP-cobinamide + Diphosphate (R05222, EC 2.7.7.62). Catalysed by adenosylcobinamide-phosphate guanylyltransferase: JRZ79_06175.
6. New starting compound: Dimethylbenzimidazole => N1-(5-Phospho-alpha-D-ribosyl)-5,6-dimethylbenzimidazole. Reaction R04148.
7. N1-(5-Phospho-alpha-D-ribosyl)-5,6-dimethylbenzimidazole => alpha-Ribazole. Reaction R04594.
8. Adenosine-GDP-cobinamide + alpha-Ribazole => Cobamide coenzyme. Cobamide coenzyme + GMP <=> Adenosine-GDP-cobinamide + alpha-Ribazole (R05223, EC 2.7.8.26). Catalysed by adenosylcobinamide-GDP ribazoletransferase: cobS (JRZ79_06170).

Further reactions
L-Glutamate => L-Glutamyl-tRNA(Glu). tRNA(Glu) + L-Glutamate + ATP <=> L-Glutamyl-tRNA(Glu) + Diphosphate + AMP (R05578, EC 6.1.1.17). Catalysed by glutamyl-tRNA synthetase: JRZ79_04485.
Cob(I)yrinate a,c diamide => Adenosyl cobyrinate a,c diamide. Cob(I)yrinate a,c diamide + ATP <=> Adenosyl cobyrinate a,c diamide + Triphosphate (R05220, EC 2.5.1.17). Catalysed by cob(I)alamin adenosyltransferase: JRZ79_06040; cob(I)alamin adenosyltransferase: JRZ79_06150.
Protoporphyrin => Magnesium protoporphyrin. ATP + Protoporphyrin + Magnesium cation + H2O <=> ADP + Orthophosphate + Magnesium protoporphyrin + 2 H+ (R03877, EC 6.6.1.1). Catalysed by magnesium chelatase subunit D: JRZ79_06115.
Heme => Heme O. Heme + H2O + trans,trans-Farnesyl diphosphate <=> Heme O + Diphosphate (R07411, EC 2.5.1.141). Catalysed by heme o synthase: cyoE (JRZ79_02555).
Heme O => Heme A. Heme O + H2O + 2 Acceptor <=> Heme A + 2 Reduced acceptor (R07412, EC 1.17.99.9). Catalysed by heme a synthase: JRZ79_06310.
Adenosyl cobinamide => Adenosyl cobyrinate hexaamide. Adenosyl cobyrinate hexaamide + (R)-1-Aminopropan-2-ol <=> Adenosyl cobinamide + H2O (R05226, EC 3.5.1.90). Catalysed by adenosylcobinamide hydrolase: cbiZ (JRZ79_06185).
Cob(I)alamin => Cobamide coenzyme. ATP + Cob(I)alamin <=> Triphosphate + Cobamide coenzyme (R01492, EC 2.5.1.17). Catalysed by cob(I)alamin adenosyltransferase: JRZ79_06040; cob(I)alamin adenosyltransferase: JRZ79_06150.
L-Threonine O-3-phosphate => D-1-Aminopropan-2-ol O-phosphate. L-Threonine O-3-phosphate <=> D-1-Aminopropan-2-ol O-phosphate + CO2 (R06530, EC 4.1.1.81). Catalysed by threonine-phosphate decarboxylase: cobD (JRZ79_06180).
Cobinamide => Adenosyl cobinamide. ATP + Cobinamide <=> Triphosphate + Adenosyl cobinamide (R07268, EC 2.5.1.17). Catalysed by cob(I)alamin adenosyltransferase: JRZ79_06040; cob(I)alamin adenosyltransferase: JRZ79_06150.

Modules complete in this genome
Heme biosynthesis, archaea, siroheme => heme (M00847)
